One subsystem of AGORA2 Clostridium difficile R20291, a genome-scale metabolic model of Clostridium difficile R20291, version 2.01: 12 reactions and 11 genes.

- (3,4-dihydroxyphenyl)acetate + H+ => 4-Methylcatechol + CO2 in the cytosol. 4-hydroxyphenylacetate decarboxylase (yielding 4-methylcatechol) (EC 4.1.1.83), no gene assigned.
- 5-Carboxy-2-oxohept-3-enedioate + H+ => 2-Hydroxyhepta-2-4-dienedioate + CO2 in the cytosol. 5 carboxy 2 oxohept 3 enedioate decarboxylation (EC 4.1.1.68), encoded by 645463.20.peg.848.
- L-Arogenate + NAD+ <=> CO2 + NADH + L-tyrosine in the cytosol. Arogenate dehydrogenase (NAD+) (EC 1.3.1.43), encoded by 645463.3.1848_24.peg.
- S-Adenosyl-L-methionine + NADPH + L-tyrosine <=> 5-Deoxyadenosine + H+ + Iminoglycine + L-methionine + NADP+ + p-Cresol in the cytosol. 2-iminoacetate synthase, encoded by 645463.3.1709.peg.
- 2-Oxoglutarate + L-tyrosine <=> 3-(4-hydroxyphenyl)pyruvate + L-glutamate in the cytosol. Tyrosine Transaminase (EC 2.6.1.1, 2.6.1.5, 2.6.1.57, 2.6.1.9), encoded by 645463.3.119_21.peg or 645463.3.1478_20.peg or 645463.3.2419_21_16.peg or 645463.3.2419_21_16.peg or 645463.3.2553_17.peg or 645463.3.2880_21_16.peg or 645463.3.2880_21_16.peg.
- 3-(4-hydroxyphenyl)pyruvate + H+ => (4-hydroxyphenyl)acetaldehyde + CO2 in the cytosol. 4-hydroxyphenylpyruvate decarboxylase, no gene assigned.
- (4-hydroxyphenyl)acetaldehyde + H2O + NADP+ <=> 4-hydroxyphenylacetate + 2 H+ + NADPH in the cytosol. 4-Hydroxyphenylacetaldehyde:NADP+ Oxidoreductase (EC 1.2.1.5), no gene assigned.
- 4-hydroxyphenylacetate => CO2 + p-Cresol in the cytosol. 4-hydroxyphenylacetate decarboxylase (EC 4.1.1.83), encoded by 645463.3.167_39.peg or 645463.3.168_40.peg.
- 4-hydroxyphenylacetate + ATP + CoA <=> AMP + 4-Hydroxyphenylacetyl-CoA + Diphosphate in the cytosol. phenylacetate-CoA ligase (hydroxyphenylacetate) (EC 6.2.1.-), no gene assigned.
- 3-(4-hydroxyphenyl)pyruvate + CoA + Oxidized ferredoxin + H+ <=> CO2 + Reduced ferredoxin + 4-Hydroxyphenylacetyl-CoA in the cytosol. indolepyruvate ferredoxin oxidoreductase (hydroxyphenylpyvurate) (EC 1.2.7.8), no gene assigned.
- NAD+ + Prephenate => 3-(4-hydroxyphenyl)pyruvate + CO2 + NADH in the cytosol. prephenate dehydrogenase (EC 1.3.1.12), encoded by 645463.3.1848_24.peg.
- NADP+ + Prephenate => 3-(4-hydroxyphenyl)pyruvate + CO2 + NADPH in the cytosol. PrephenateNADP+ oxidoreductase(decarboxylating) (EC 1.3.1.13), encoded by 645463.20.peg.1872.

Subsystem: Tyrosine metabolism